One subsystem of blankName (saracardoso/Metabolic_Models), a genome-scale metabolic model of Homo sapiens: 57 reactions and 31 genes.

1. MAR01437, EC 2.3.3.10
   acetoacetyl-CoA + acetyl-CoA + H2O => CoA + H+ + HMG-CoA  (cytosol)
   Genes: HMGCS1
   Evidence: PMID 7913309, 11087424, 11108725, 1358203, 7893153
   KEGG R01978; MetaNetX MNXR100660, MNXR107257

2. MAR01451, EC 4.1.1.33
   (R)-5-diphosphomevalonate + ATP => ADP + CO2 + isopentenyl-pPP + Pi  (cytosol)
   Genes: MVD
   Evidence: PMID 8626466, 11108725, 12121718, 12520181, 12736493, 12913254, 14972328, 15467276, 17180682, 8626466, 9375384
   KEGG R01121; MetaNetX MNXR124221, MNXR97776

3. MAR01457, EC 2.5.1.1, 2.5.1.10, 2.5.1.29
   dimethylallyl-PP + isopentenyl-pPP => geranyl-PP + PPi  (cytosol)
   Genes: GGPS1 or FDPS
   Evidence: PMID 10026212, 9741684, 16684881, 11108725, 12121718, 17180682, 7295734, 8119922, 8188698
   KEGG R01658; MetaNetX MNXR97512

4. MAR01460, EC 2.5.1.1, 2.5.1.10, 2.5.1.29
   geranyl-PP + isopentenyl-pPP => farnesyl-PP + PPi  (cytosol)
   Genes: GGPS1 or FDPS
   Evidence: PMID 10026212, 9741684, 16684881, 11108725, 12121718, 17180682, 7295734, 8119922, 8188698
   KEGG R02003; MetaNetX MNXR99634

5. MAR01531, EC 1.14.13.15
   H+ + NADH + O2 + provitamin D3 => 27alpha-hydroxy-7-dehydrocholesterol + H2O + NAD+  (cytosol)
   Genes: CYP27A1
   Evidence: PMID 11254748, 12581873
   MetaNetX MNXR103635

6. MAR01570, EC 1.3.1.72
   H+ + NADPH + zymosterol => cholestenol + NADP+  (cytosol)
   Genes: DHCR24
   Evidence: PMID 12162789, 9291139, 9638657
   KEGG R07498; MetaNetX MNXR105284

7. MAR01577, EC 4.1.3.4
   HMG-CoA => acetoacetate + acetyl-CoA  (mitochondria)
   Genes: HMGCL or HMGCLL1
   Evidence: PMID 8440722, 164460, 8440722
   KEGG R01360; MetaNetX MNXR100662, MNXR106950 Closed in the default model.

8. MAR01576, EC 6.2.1.16
   acetoacetate + ATP + CoA => acetoacetyl-CoA + AMP + PPi  (mitochondria)
   Genes: AACS
   Evidence: PMID 4073493
   Rhea 16118, 16117; KEGG R01357; MetaNetX MNXR95136

9. MAR03105, EC 2.3.1.9
   acetoacetyl-CoA + CoA <=> 2 acetyl-CoA  (peroxisome)
   Genes: ACAT2
   Evidence: PMID 10064897, 10806397, 1121274, 11330060, 15733928, 1679347, 16927236, 17236799, 1735445, 1979337, 3194209, 6131897, 6378901, 7911016, 8241273
   Rhea 21039, 21036; KEGG R00238; MetaNetX MNXR95194

10. MAR04630, EC 1.1.1.34
   2 H+ + HMG-CoA + 2 NADPH => (R)-mevalonate + CoA + 2 NADP+  (peroxisome)
   Genes: HMGCR
   Evidence: PMID 10698924, 11108725, 12454262, 3745272, 3883347
   KEGG R02082; MetaNetX MNXR107304

11. Mevalonate Kinase (ATP), EC 2.7.1.36
   (R)-mevalonate + ATP => ADP + H+ + (R)-5-phosphomevalonate  (peroxisome)
   Genes: MVK
   Evidence: PMID 11111079
   Rhea 17066, 17065; MetaNetX MNXR101495

12. Phosphomevalonate Kinase, EC 2.7.4.2
   ATP + (R)-5-phosphomevalonate => ADP + (R)-5-diphosphomevalonate  (peroxisome)
   Genes: PMVK
   Evidence: PMID 11111079
   Rhea 16342, 16341; MetaNetX MNXR103043

13. Diphosphomevalonate Decarboxylase, EC 4.1.1.33
   ATP + (R)-5-diphosphomevalonate => ADP + CO2 + isopentenyl-pPP + Pi  (peroxisome)
   Genes: MVD
   Evidence: PMID 8188698
   MetaNetX MNXR97776

14. Dimethylallyltranstransferase, EC 2.5.1.1
   isopentenyl-pPP + dimethylallyl-PP => PPi + geranyl-PP  (peroxisome)
   Genes: FDPS
   Evidence: PMID 8188698
   MetaNetX MNXR97512

15. Geranyltranstransferase, EC 2.5.1.10
   isopentenyl-pPP + geranyl-PP => PPi + farnesyl-PP  (peroxisome)
   Genes: FDPS
   Evidence: PMID 8188698
   MetaNetX MNXR99634

16. Isopentenyl-Diphosphate D-Isomerase, EC 5.3.3.2
   isopentenyl-pPP <=> dimethylallyl-PP  (peroxisome)
   Genes: IDI1 or IDI2
   Evidence: PMID 11111079
   MetaNetX MNXR100796

17. Hydroxymethylglutaryl Coenzyme A Lyase, EC 4.1.3.4
   HMG-CoA => acetyl-CoA + acetoacetate  (peroxisome)
   Genes: HMGCL
   Evidence: PMID 11111079
   MetaNetX MNXR100662

18. Cytochrome P450 Lanosterol 14-Alpha-Demethylase (NADP), EC 1.14.14.1
   2 H+ + lanosterol + 3 NADPH + 3 O2 => 4,4-dimethyl-5alpha-cholesta-8,14,24-trien-3beta-ol + formate + 4 H2O + 3 NADP+  (cytosol)
   Genes: CYP4F8
   Evidence: PMID 10405341
   MetaNetX MNXR101115

19. Cholesterol Monooxygenase
   cholesterol + H+ + NADPH + O2 => H2O + NADP+ + 20-hydroxycholesterol  (mitochondria)
   Evidence: PMID 1525048
   MetaNetX MNXR102300 Closed in the default model.

20. Squalene Synthase, EC 2.5.1.21
   H+ + NADPH + 2 farnesyl-PP => NADP+ + 2 PPi + squalene  (endoplasmic reticulum)
   Genes: FDFT1
   Evidence: PMID 1318747
   MetaNetX MNXR104529

21. Squalene Epoxidase, Endoplasmic Reticular (NADP), EC 1.14.99.7
   H+ + NADPH + O2 + squalene => H2O + NADP+ + squalene 2,3-oxide  (endoplasmic reticulum)
   Genes: SQLE
   Evidence: PMID 1964954
   MetaNetX MNXR104447

22. Lanosterol Synthase, EC 5.4.99.7
   squalene 2,3-oxide => lanosterol  (endoplasmic reticulum)
   Genes: LSS
   Evidence: PMID 17925399, 17925400, 18830876, 18830877
   MetaNetX MNXR101117

23. Lanosterol, NADPH:Oxygen Oxidoreductase (14-Methyl Cleaving), EC 1.14.13.70
   2 H+ + 3 NADPH + 3 O2 + lanosterol => formate + 4 H2O + 3 NADP+ + 4,4-dimethyl-5alpha-cholesta-8,14,24-trien-3beta-ol  (endoplasmic reticulum)
   Genes: CYP51A1
   Evidence: PMID 11969204, 7946524
   MetaNetX MNXR101115

24. C-14 Sterol Reductase, EC 1.3.1.70
   H+ + NADPH + 4,4-dimethyl-5alpha-cholesta-8,14,24-trien-3beta-ol => NADP+ + 14-demethyllanosterol  (endoplasmic reticulum)
   Genes: TM7SF2
   Evidence: PMID 16784888
   MetaNetX MNXR96383

25. C-4 Sterol Methyl Oxidase (4, 4-Dimethylzymosterol), EC 4.2.1.17
   3 H+ + 3 NADPH + 3 O2 + 14-demethyllanosterol => 4 H2O + 3 NADP+ + 4alpha-carboxy-4beta-methyl-5alpha-cholesta-8,24-dien-3beta-ol  (endoplasmic reticulum)
   Genes: MSMO1
   MetaNetX MNXR94990

26. C-3 Sterol Dehydrogenase (4-Methylzymosterol)
   NADP+ + 4alpha-carboxy-4beta-methyl-5alpha-cholesta-8,24-dien-3beta-ol => CO2 + H+ + NADPH + 3-keto-4-methylzymosterol  (endoplasmic reticulum)
   Genes: NSDHL
   Evidence: PMID 10710235, 14506130
   MetaNetX MNXR95038

27. C-4 Methyl Sterol Oxidase
   NADP+ + O2 + 3-keto-4-methylzymosterol => CO2 + H+ + NADPH + Zymosterol Intermediate 2  (endoplasmic reticulum)
   Genes: NSDHL
   MetaNetX MNXR96419

28. C-3 Sterol Keto Reductase (Zymosterol), EC 4.2.1.17
   H+ + NADPH + Zymosterol Intermediate 2 => NADP+ + zymosterol  (endoplasmic reticulum)
   Genes: HSD17B4
   Evidence: PMID 12829805
   MetaNetX MNXR96413

29. 3-Beta-Hydroxysteroid-Delta (8), Delta (7)-Isomerase, EC 5.3.3.5
   zymosterol => 5alpha-cholesta-7,24-dien-3beta-ol  (endoplasmic reticulum)
   Genes: EBP
   Evidence: PMID 10391219
   MetaNetX MNXR96689

30. Lathosterol Oxidase, EC 1.3.3.2
   H+ + NADPH + O2 + 5alpha-cholesta-7,24-dien-3beta-ol => 2 H2O + NADP+ + 7-dehydrodesmosterol  (endoplasmic reticulum)
   Genes: SC5D
   Evidence: PMID 10344195
   MetaNetX MNXR101244

31. 7-Dehydrocholesterol Reductase, EC 1.3.1.21
   H+ + NADPH + 7-dehydrodesmosterol => NADP+ + desmosterol  (endoplasmic reticulum)
   Genes: DHCR7
   Evidence: PMID 9465114
   MetaNetX MNXR97383

32. 24-Dehydrocholesterol Reductase [Precursor], EC 2.3.1.42
   FADH2 + desmosterol => cholesterol + FAD  (endoplasmic reticulum)
   Genes: DHCR24
   Evidence: PMID 17984220, 19520779, 19520780
   MetaNetX MNXR97382

33. Desmosterol Reductase
   H+ + NADPH + desmosterol => cholesterol + NADP+  (endoplasmic reticulum)
   Genes: DHCR24
   Evidence: PMID 17015489, 18216769, 6833883, 11229876

34. Lanosterol D24-Reductase, EC 1.3.1.72
   NADP+ + lathosterol <=> H+ + NADPH + 5alpha-cholesta-7,24-dien-3beta-ol  (endoplasmic reticulum)
   Genes: DHCR24
   Evidence: PMID 7946524
   MetaNetX MNXR96690

35. Delta24-Sterol Reductase, EC 1.3.1.72
   H+ + NADPH + zymosterol <=> NADP+ + cholestenol  (endoplasmic reticulum)
   Genes: DHCR24
   Evidence: PMID 12162789, 9291139, 9638657
   MetaNetX MNXR105284

36. 3-Beta-Hydroxysteroid-Delta (8), Delta (7)-Isomerase, EC 5.3.3.5
   cholestenol => lathosterol  (endoplasmic reticulum)
   Genes: EBP
   Evidence: PMID 10391219
   MetaNetX MNXR96687

37. Lathosterol Oxidase, EC 1.3.3.2
   H+ + NADPH + O2 + lathosterol => 2 H2O + NADP+ + provitamin D3  (endoplasmic reticulum)
   Genes: SC5D or CYP7A1
   Evidence: PMID 10344195
   MetaNetX MNXR101245

38. 7-Dehydrocholesterol Reductase, EC 1.3.1.21
   H+ + NADPH + provitamin D3 => cholesterol + NADP+  (endoplasmic reticulum)
   Genes: DHCR7
   Evidence: PMID 15670717
   MetaNetX MNXR97384

39. 5Alpha-Cholest-7-En-3Beta-Ol Delta7-Delta8-Isomerase, EC 5.3.3.5
   lathosterol <=> cholestenol  (endoplasmic reticulum)
   Genes: EBP
   Evidence: PMID 12133002, 4475632, 5810070

40. C-4 Methyl Sterol Oxidase
   NAD+ + O2 + 3-keto-4-methylzymosterol => CO2 + H+ + NADH + Zymosterol Intermediate 2  (endoplasmic reticulum)
   Genes: MSMO1 or NSDHL
   MetaNetX MNXR96420

41. Hydroxysteroid (17-Beta) Dehydrogenase 7, EC 1.1.1.270
   3 H+ + NADP+ + 3-keto-4-methylzymosterol <=> NADPH + 4alpha-methylzymosterol  (endoplasmic reticulum)
   Genes: HSD17B7
   Evidence: PMID 10544267, 12732193, 12829805

42. Biosynthesis of Steroids Enzyme Catalyzed
   2 H2O + 4alpha-methylzymosterol => CO2 + 6 H+ + zymosterol  (endoplasmic reticulum)
   Evidence: PMID 11108725

43. C-3 Sterol Dehydrogenase (4-Methylzymosterol)
   NAD+ + 4alpha-carboxy-4beta-methyl-5alpha-cholesta-8,24-dien-3beta-ol => CO2 + H+ + NADH + 3-keto-4-methylzymosterol  (endoplasmic reticulum)
   Genes: NSDHL
   Evidence: PMID 12829805
   MetaNetX MNXR96410

44. 4, 4-Dimethyl-5A-Cholesta-8, 24-Dien-3B-Ol:NADP+ D14-Oxidoreductase, EC 1.3.1.70
   NADP+ + 14-demethyllanosterol <=> H+ + NADPH + 4,4-dimethyl-5alpha-cholesta-8,14,24-trien-3beta-ol  (endoplasmic reticulum)
   Genes: TM7SF2
   Evidence: PMID 11969204, 7946524

45. Methylsterol Monooxygenase, EC 1.14.13.72
   H+ + NADPH + 2 O2 + 14-demethyllanosterol => 2 H2O + NADP+ + 4alpha-carboxy-4beta-methyl-5alpha-cholesta-8,24-dien-3beta-ol  (endoplasmic reticulum)
   Evidence: PMID 14653780, 6299366, 7430141

46. Presqualene Diphosphate:Farnesyl-Diphosphate Farnesyltransferase, EC 2.5.1.21
   H+ + NADPH + presqualene-PP <=> NADP+ + PPi + squalene  (endoplasmic reticulum)
   Genes: FDFT1
   Evidence: PMID 10449533, 1527001, 7864626, 8509416

47. Farnesyl-Diphosphate:Farnesyl-Diphosphate Farnesyltransferase, EC 2.5.1.21
   2 farnesyl-PP <=> PPi + presqualene-PP  (endoplasmic reticulum)
   Genes: FDFT1
   Evidence: PMID 11108725, 1527001, 17180682, 7864626, 8509416

48. RE3180C
   3 24,25-dihydrolanosterol + CO2 <=> 2 H2O + 3 4,4-Dimethylcholesta-8(9),14-Dien-3Beta-Ol + 4 One Carbon Unit  (cytosol)
   Evidence: PMID 11111101

49. Delta14-Sterol Reductase, EC 1.3.1.70
   H+ + NADPH + 4,4-Dimethylcholesta-8(9),14-Dien-3Beta-Ol <=> 4,4-dimethyl-5alpha-cholesta-8-en-3-beta-ol + NADP+  (cytosol)
   Genes: TM7SF2
   Evidence: PMID 11111101

50. RE3181C
   CO2 + 3 lanosterol => 3 4,4-dimethyl-5alpha-cholesta-8,14,24-trien-3beta-ol + 2 H2O + 4 One Carbon Unit  (cytosol)
   Evidence: PMID 11111101

51. Hydrolysis of 1-Gamma-Linolenoyl-Cholesterol, Cholesterol-Ester (18:3, Delta 6, 9, 12), EC 3.1.1.13
   H2O + 1-Gamma-Linolenoyl-Cholesterol, Cholesterol-Ester (18:3, Delta 6, 9, 12) => cholesterol + gamma-linolenate + H+  (lysosome)
   Genes: LIPA or CEL
   Evidence: PMID 377822 Closed in the default model.

52. Hydrolysis of 1-Linoleoyl-Cholesterol, Cholesterol-Ester (18:2, Delta 9, 12), EC 3.1.1.13
   H2O + 1-Linoleoyl-Cholesterol, Cholesterol-Ester (18:2, Delta 9, 12) => cholesterol + H+ + linoleate  (lysosome)
   Genes: LIPA or CEL
   Evidence: PMID 377822 Closed in the default model.

53. Hydrolysis of 1-Vaccenoyl-Cholesterol, Cholesterol-Ester (18:1, Delta 11), EC 3.1.1.13
   H2O + 1-Vaccenoyl-Cholesterol, Cholesterol-Ester (18:1, Delta 11) => cholesterol + cis-vaccenic acid + H+  (lysosome)
   Genes: LIPA or CEL
   Evidence: PMID 377822 Closed in the default model.

54. Hydrolysis of 1-Timnodnoyl-Cholesterol, Cholesterol-Ester (20:5, Delta 5, 8, 11, 14, 17), EC 3.1.1.13
   H2O + 1-Timnodnoyl-Cholesterol, Cholesterol-Ester (20:5, Delta 5,8,11,14,17) => cholesterol + EPA + H+  (lysosome)
   Genes: LIPA or CEL
   Evidence: PMID 377822 Closed in the default model.

55. Hydrolysis of Cholesteryl Arachidonate, Cholesterol-Ester (20:4, Delta 5, 8, 11, 14), EC 3.1.1.13
   H2O + Cholesteryl Arachidonate, Cholesterol-Ester (20:4, Delta 5,8,11,14) => arachidonate + cholesterol + H+  (lysosome)
   Genes: LIPA or CEL
   Evidence: PMID 377822 Closed in the default model.

56. Hydrolysis of Cholesteryl Docosahexanoate, Cholesterol-Ester (22:6, Delta 4, 7, 10, 13, 16, 19), EC 3.1.1.13
   H2O + Cholesteryl Docosahexanoate, Cholesterol-Ester (22:6, Delta 4,7,10,13,16,19) => cholesterol + DHA + H+  (lysosome)
   Genes: LIPA or CEL
   Evidence: PMID 377822 Closed in the default model.

57. Formation of Mevalonate-Lactone
   (R)-mevalonate + H+ => H2O + Mevalonate-Lactone  (cytosol)
   Evidence: PMID 11522061 Closed in the default model.

Subsystem: Cholesterol metabolism